One subsystem of SRR9205572.asm1 (Gibbons-Lab/2021_microbiome_course_data), a genome-scale metabolic model of an organism or community that the file does not name: 5 reactions and 1 gene.
The model file names no subsystems; reactions are grouped by the subsystem or pathway that their identifiers have in BiGG, VMH, KEGG or MetaCyc, so a group may be only a fragment of its pathway.

1. 4 hydroxyphenylacetate 3 monooxygenase nadh, EC 1.14.14.9
   4-Hydroxyphenylacetate + H+ + Nicotinamide adenine dinucleotide - reduced + O2 -> 3-4-Dihydroxyphenylacetate + H2O + Nicotinamide adenine dinucleotide  (cytosol)
   MetaNetX MNXR95019

2. 3 4 dihydroxyphenylacetate 2 3 dioxygenase, EC 1.13.11.15
   3-4-Dihydroxyphenylacetate + O2 -> 2-Hydroxy-5-carboxymethylmuconate-Semialdehyde + H+  (cytosol)
   Rhea 15633, 15634; KEGG R03303; MetaNetX MNXR94835

3. 4 carboxy 2 hydroxymuconate 6 semialdehyde dehydrogenase, EC 1.1.1.312, 1.2.1.60
   2-Hydroxy-5-carboxymethylmuconate-Semialdehyde + H2O + Nicotinamide adenine dinucleotide -> 5-Carboxymethyl-2-hydroxymuconate + 2 H+ + Nicotinamide adenine dinucleotide - reduced  (cytosol)
   Rhea 15681, 15682; KEGG R04418; MetaNetX MNXR94997

4. 5 carboxymethyl 2 hydroxymuconate delta isomerase, EC 5.3.3.10
   5-Carboxymethyl-2-hydroxymuconate -> 5-Carboxy-2-oxohept-3-enedioate  (cytosol)
   KEGG R04379; MetaNetX MNXR142618

5. 5 carboxy 2 oxohept 3 enedioate decarboxylation
   5-Carboxy-2-oxohept-3-enedioate + H+ -> 2-Hydroxyhepta-2-4-dienedioate + CO2  (cytosol)
   Genes: k141_70_44
   MetaNetX MNXR142617

Subsystem: 4 hydroxyphenylacetate catabolism